ecModel_batch_improved (Yeast-Species-GEMs, ec_yHMPu5000034710_Kluyveromyces_dobzhanskii_GEM): Valine, leucine and isoleucine biosynthesis
Organism: an organism that the file does not name
34 reactions and 12 genes.

1. L-serine deaminase, EC 4.3.1.17, 4.3.1.19
   L-serine -> ammonium + pyruvate  (cytoplasm)
   Genes: A0A0A8L363_9SACH or A0A0A8L7R4_9SACH

2. L-threonine deaminase, EC 4.3.1.17, 4.3.1.19
   L-threonine -> 2-oxobutanoate + ammonium  (cytoplasm)
   Genes: A0A0A8L363_9SACH or A0A0A8L7R4_9SACH

3. 2-oxo-4-methyl-3-carboxypentanoate decarboxylation (No1)
   (2S)-2-isopropyl-3-oxosuccinate [mitochondrion] + H+ [mitochondrion] + 2.2474e-07 prot_A0A0A8L135 [cytoplasm] -> 4-methyl-2-oxopentanoate [mitochondrion] + CO2 [mitochondrion]
   Genes: A0A0A8L135_9SACH

4. leucine transaminase (reversible) (No1)
   4-methyl-2-oxopentanoate [mitochondrion] + L-glutamate [mitochondrion] + 2.584e-07 prot_A0A0A8L135 [cytoplasm] -> 2-oxoglutarate [mitochondrion] + L-leucine [mitochondrion]
   Genes: A0A0A8L135_9SACH

5. isoleucine transaminase (No1)
   2-oxoglutarate [mitochondrion] + L-isoleucine [mitochondrion] + 2.584e-07 prot_A0A0A8L135 [cytoplasm] -> (S)-3-methyl-2-oxopentanoate [mitochondrion] + L-glutamate [mitochondrion]
   Genes: A0A0A8L135_9SACH

6. isoleucine transaminase (reversible) (No1)
   (S)-3-methyl-2-oxopentanoate [mitochondrion] + L-glutamate [mitochondrion] + 2.584e-07 prot_A0A0A8L135 [cytoplasm] -> 2-oxoglutarate [mitochondrion] + L-isoleucine [mitochondrion]
   Genes: A0A0A8L135_9SACH

7. leucine transaminase (No1)
   2-oxoglutarate [mitochondrion] + L-leucine [mitochondrion] + 3.0933e-07 prot_A0A0A8L135 [cytoplasm] -> 4-methyl-2-oxopentanoate [mitochondrion] + L-glutamate [mitochondrion]
   Genes: A0A0A8L135_9SACH

8. valine transaminase, mitochondiral (reversible) (No1)
   3-methyl-2-oxobutanoate [mitochondrion] + L-glutamate [mitochondrion] + 2.584e-07 prot_A0A0A8L135 [cytoplasm] -> 2-oxoglutarate [mitochondrion] + L-valine [mitochondrion]
   Genes: A0A0A8L135_9SACH

9. valine transaminase, mitochondiral (No1)
   2-oxoglutarate [mitochondrion] + L-valine [mitochondrion] + 2.2474e-07 prot_A0A0A8L135 [cytoplasm] -> 3-methyl-2-oxobutanoate [mitochondrion] + L-glutamate [mitochondrion]
   Genes: A0A0A8L135_9SACH

10. 2-isopropylmalate synthase, EC 2.3.3.13
   3-methyl-2-oxobutanoate + acetyl-CoA + H2O -> 2-isopropylmalate + CoA + H+  (mitochondrion)
   Genes: A0A0A8L4C2_9SACH or A0A0A8LBX6_9SACH

11. acetolactate synthase (arm)
   H+ + 2 pyruvate -> pmet_r_0097  (mitochondrion)
   Genes: (A0A0A8LCQ0_9SACH and A0A0A8LA23_9SACH) or A0A0A8LA23_9SACH

12. acetolactate synthase (No1)
   3.4507e-05 prot_A0A0A8LA23 [cytoplasm] + 3.4507e-05 prot_A0A0A8LCQ0 [cytoplasm] + pmet_r_0097 [mitochondrion] -> 2-acetyllactic acid [mitochondrion] + CO2 [mitochondrion]
   Genes: A0A0A8LCQ0_9SACH and A0A0A8LA23_9SACH

13. acetohydroxy acid isomeroreductase (No1)
   2-acetyllactic acid [mitochondrion] + H+ [mitochondrion] + NADPH [mitochondrion] + 0.00039683 prot_A0A0A8L6H1 [cytoplasm] -> (R)-2,3-dihydroxy-3-methylbutanoate [mitochondrion] + NADP(+) [mitochondrion]
   Genes: A0A0A8L6H1_9SACH

14. dihydroxy-acid dehydratase (2,3-dihydroxy-3-methylbutanoate), EC 4.2.1.9
   (R)-2,3-dihydroxy-3-methylbutanoate -> 3-methyl-2-oxobutanoate + H2O  (mitochondrion)
   Genes: A0A0A8LBT7_9SACH

15. acetolactate synthase (No2)
   3.4507e-05 prot_A0A0A8LA23 [cytoplasm] + pmet_r_0097 [mitochondrion] -> 2-acetyllactic acid [mitochondrion] + CO2 [mitochondrion]
   Genes: A0A0A8LA23_9SACH

16. L-threonine deaminase (No1)
   L-threonine [mitochondrion] + 9.6787e-07 prot_A0A0A8LA40 [cytoplasm] -> 2-oxobutanoate [mitochondrion] + ammonium [mitochondrion]
   Genes: A0A0A8LA40_9SACH

17. 2-aceto-2-hydroxybutanoate synthase (arm)
   2-oxobutanoate + H+ + pyruvate -> pmet_r_0016  (mitochondrion)
   Genes: (A0A0A8LCQ0_9SACH and A0A0A8LA23_9SACH) or A0A0A8LA23_9SACH

18. 2-aceto-2-hydroxybutanoate synthase (No1)
   pmet_r_0016 [mitochondrion] + 1.7253e-05 prot_A0A0A8LA23 [cytoplasm] + 1.7253e-05 prot_A0A0A8LCQ0 [cytoplasm] -> (S)-2-acetyl-2-hydroxybutanoate [mitochondrion] + CO2 [mitochondrion]
   Genes: A0A0A8LCQ0_9SACH and A0A0A8LA23_9SACH

19. ketol-acid reductoisomerase (2-aceto-2-hydroxybutanoate) (No1)
   (S)-2-acetyl-2-hydroxybutanoate [mitochondrion] + H+ [mitochondrion] + NADPH [mitochondrion] + 0.00039683 prot_A0A0A8L6H1 [cytoplasm] -> (2R,3R)-2,3-dihydroxy-3-methylpentanoate [mitochondrion] + NADP(+) [mitochondrion]
   Genes: A0A0A8L6H1_9SACH

20. dihydroxy-acid dehydratase (2,3-dihydroxy-3-methylpentanoate), EC 4.2.1.9
   (2R,3R)-2,3-dihydroxy-3-methylpentanoate -> (S)-3-methyl-2-oxopentanoate + H2O  (mitochondrion)
   Genes: A0A0A8LBT7_9SACH

21. 2-aceto-2-hydroxybutanoate synthase (No2)
   pmet_r_0016 [mitochondrion] + 1.7253e-05 prot_A0A0A8LA23 [cytoplasm] -> (S)-2-acetyl-2-hydroxybutanoate [mitochondrion] + CO2 [mitochondrion]
   Genes: A0A0A8LA23_9SACH

22. 2-isopropylmalate synthase, EC 2.3.3.13
   3-methyl-2-oxobutanoate + acetyl-CoA + H2O -> 2-isopropylmalate + CoA + H+  (cytoplasm)
   Genes: A0A0A8L4C2_9SACH or A0A0A8LBX6_9SACH

23. 2-isopropylmalate hydratase (reversible) (No1)
   2-isopropylmalate + 2.9965e-05 prot_A0A0A8LCX8 -> 2-isopropylmaleic acid + H2O  (cytoplasm)
   Genes: A0A0A8LCX8_9SACH

24. 2-isopropylmalate hydratase (No1)
   2-isopropylmaleic acid + H2O + 2.9965e-05 prot_A0A0A8LCX8 -> 2-isopropylmalate  (cytoplasm)
   Genes: A0A0A8LCX8_9SACH

25. 3-isopropylmalate dehydratase (reversible) (No1)
   2-isopropylmaleic acid + H2O + 2.9965e-05 prot_A0A0A8LCX8 -> (2R,3S)-3-isopropylmalate  (cytoplasm)
   Genes: A0A0A8LCX8_9SACH

26. 3-isopropylmalate dehydratase (No1)
   (2R,3S)-3-isopropylmalate + 2.9965e-05 prot_A0A0A8LCX8 -> 2-isopropylmaleic acid + H2O  (cytoplasm)
   Genes: A0A0A8LCX8_9SACH

27. 3-isopropylmalate dehydrogenase (No1)
   (2R,3S)-3-isopropylmalate + NAD + 3.0694e-05 prot_A0A0A8L216 -> (2S)-2-isopropyl-3-oxosuccinate + H+ + NADH  (cytoplasm)
   Genes: A0A0A8L216_9SACH

28. 2-oxo-4-methyl-3-carboxypentanoate decarboxylation (No1)
   (2S)-2-isopropyl-3-oxosuccinate + H+ + 2.2474e-07 prot_A0A0A8L135 -> 4-methyl-2-oxopentanoate + CO2  (cytoplasm)
   Genes: A0A0A8L135_9SACH

29. leucine transaminase (reversible) (No1)
   4-methyl-2-oxopentanoate + L-glutamate + 2.584e-07 prot_A0A0A8L135 -> 2-oxoglutarate + L-leucine  (cytoplasm)
   Genes: A0A0A8L135_9SACH

30. isoleucine transaminase (No1)
   2-oxoglutarate + L-isoleucine + 2.584e-07 prot_A0A0A8L135 -> (S)-3-methyl-2-oxopentanoate + L-glutamate  (cytoplasm)
   Genes: A0A0A8L135_9SACH

31. isoleucine transaminase (reversible) (No1)
   (S)-3-methyl-2-oxopentanoate + L-glutamate + 2.584e-07 prot_A0A0A8L135 -> 2-oxoglutarate + L-isoleucine  (cytoplasm)
   Genes: A0A0A8L135_9SACH

32. leucine transaminase (No1)
   2-oxoglutarate + L-leucine + 3.0933e-07 prot_A0A0A8L135 -> 4-methyl-2-oxopentanoate + L-glutamate  (cytoplasm)
   Genes: A0A0A8L135_9SACH

33. valine transaminase (reversible) (No1)
   3-methyl-2-oxobutanoate + L-glutamate + 2.584e-07 prot_A0A0A8L135 -> 2-oxoglutarate + L-valine  (cytoplasm)
   Genes: A0A0A8L135_9SACH

34. valine transaminase (No1)
   2-oxoglutarate + L-valine + 2.2474e-07 prot_A0A0A8L135 -> 3-methyl-2-oxobutanoate + L-glutamate  (cytoplasm)
   Genes: A0A0A8L135_9SACH